Clostridium difficile R20291 (csbl/Jenior_CdifficileGENRE_2021): Valine, leucine and isoleucine degradation
Organism: Clostridioides difficile R20291
3 reactions and 1 gene.
The model file names no subsystems; reactions are grouped by the subsystem or pathway that their identifiers have in BiGG, VMH, KEGG or MetaCyc, so a group may be only a fragment of its pathway.

- H2O + NAD + L-Leucine → NADH + NH3 + H+ + 4MOP in the cytosol. Leucine aminotransferase (EC 1.4.1.9), no gene assigned.
- CoA + 4MOP + 2 Oxidizedferredoxin → CO2 + H+ + Isovaleryl-CoA + 2 Reducedferredoxin in the cytosol. 4-methyl-2-oxopentanoate oxidoreductase (EC 1.2.7.7), encoded by 645463.3.peg.1421.
- 2-Oxoglutarate + L-Isoleucine ⇌ L-Glutamate + 3MOP in the cytosol. L-isoleucine aminotransferase (EC 2.6.1.42), encoded by 645463.3.peg.1421.